Sulfur cycle - Deinococcus radiopugnans
KEGG pathway dsw01320
Organism: Deinococcus radiopugnans (Prokaryotes > Bacteria > Deinococcota > Deinococcus)
Derived from the reference map by orthology, which does not show that the pathway is active here.
Class: Pathway map

[Assimilatory sulfate reduction, sulfate => H2S (module M00176, complete in this genome)]
1) Sulfate => Adenylyl sulfate. ATP + Sulfate <=> Diphosphate + Adenylyl sulfate (R00529, EC 2.7.7.4). Catalysed by sulfate adenylyltransferase: sat (QR90_02490).
2) Adenylyl sulfate => 3'-Phosphoadenylyl sulfate. ATP + Adenylyl sulfate <=> ADP + 3'-Phosphoadenylyl sulfate (R00509, EC 2.7.1.25). Catalysed by adenylylsulfate kinase: QR90_02500.
3) 3'-Phosphoadenylyl sulfate => Sulfite. Thioredoxin + 3'-Phosphoadenylyl sulfate <=> Thioredoxin disulfide + Sulfite + Adenosine 3',5'-bisphosphate (R02021, EC 1.8.4.8). Catalysed by phosphoadenosine phosphosulfate reductase: QR90_02495.
4) Sulfite => Hydrogen sulfide. Hydrogen sulfide + 6 Oxidized ferredoxin + 3 H2O <=> Sulfite + 6 Reduced ferredoxin + 6 H+ (R00859, EC 1.8.7.1). Catalysed by sulfite reductase (ferredoxin): QR90_02505.

[Further reactions]
* Hydrogen sulfide => L-Cysteine. O-Acetyl-L-serine + Hydrogen sulfide <=> L-Cysteine + Acetate (R00897, EC 2.5.1.47). Catalysed by cysteine synthase: QR90_16190.

[Other genes on the map]
* QR90_11035: DoxX family protein [K16937; EC 1.8.5.2]

[Modules complete in this genome]
* Assimilatory sulfate reduction, sulfate => H2S (M00176)
